Homo sapiens (matthiaskoenig/cy3sbml): Inositol phosphate metabolism
Organism: Homo sapiens
24 reactions.
The model file names no subsystems; reactions are grouped by the subsystem or pathway that their identifiers have in BiGG, VMH, KEGG or MetaCyc, so a group may be only a fragment of its pathway.

reaction | equation | compartment | EC | gene rule | PMID
R myo Inositol 1 phosphate - synthase | D-Glucose 6-phosphate -> 1D-myo-Inositol 1-phosphate | cytosol | 5.5.1.4 | - | -
phosphatidylinositol-4,5-bisphosphate 5-phosphatase (C16:0, C16:0) | H2O + pail45p hs 16 0 16 - 0 -> Phosphate + pail4p hs 16 0 16 - 0 | cytosol | - | - | -
phosphatidylinositol-4-phosphate 4-phosphatase (C16:0,C16:0) | H2O + pail4p hs 16 0 16 - 0 -> Phosphate + pail hs 16 0 16 - 0 | cytosol | - | - | -
phosphatidylinositol-4,5-bisphosphate 5-phosphatase (C16:0, C18:1) | H2O + pail45p hs 16 0 18 - 1 -> Phosphate + pail4p hs 16 0 18 - 1 | cytosol | - | - | -
phosphatidylinositol-4-phosphate 4-phosphatase (C16:0,C18:1) | H2O + pail4p hs 16 0 18 - 1 -> Phosphate + pail hs 16 0 18 - 1 | cytosol | - | - | -
phosphatidylinositol-4,5-bisphosphate 5-phosphatase (C16:0, C18:2) | H2O + pail45p hs 16 0 18 - 2 -> Phosphate + pail4p hs 16 0 18 - 2 | cytosol | - | - | -
phosphatidylinositol-4-phosphate 4-phosphatase (C16:0,C18:2) | H2O + pail4p hs 16 0 18 - 2 -> Phosphate + pail hs 16 0 18 - 2 | cytosol | - | - | -
phosphatidylinositol-4,5-bisphosphate 5-phosphatase (C18:1, C18:1) | H2O + pail45p hs 18 1 18 - 1 -> Phosphate + pail4p hs 18 1 18 - 1 | cytosol | - | - | -
phosphatidylinositol-4-phosphate 4-phosphatase (C18:1,C18:1) | H2O + pail4p hs 18 1 18 - 1 -> Phosphate + pail hs 18 1 18 - 1 | cytosol | - | - | -
phosphatidylinositol-4,5-bisphosphate 5-phosphatase (C18:1, C18:2) | H2O + pail45p hs 18 1 18 - 2 -> Phosphate + pail4p hs 18 1 18 - 2 | cytosol | - | - | -
phosphatidylinositol-4-phosphate 4-phosphatase (C18:1,C18:2) | H2O + pail4p hs 18 1 18 - 2 -> Phosphate + pail hs 18 1 18 - 2 | cytosol | - | - | -
phosphatidylinositol-4,5-bisphosphate 5-phosphatase (C18:2, C16:0) | H2O + phosphatidylinositol 4,5-bisphosphate (homo sapiens, C18:2, C16:0) -> Phosphate + 1-Phosphatidyl-1D-myo-inositol 4-phosphate (homo sapiens, C18:2, C16:0) | cytosol | - | - | -
phosphatidylinositol 4-phosphate phospholipase C (C18:2,C16:0) | H2O + 1-Phosphatidyl-1D-myo-inositol 4-phosphate (homo sapiens, C18:2, C16:0) -> diacylglycerol (homo sapiens, C18:2, C16:0) + H+ + 1D-myo-Inositol 1,4-bisphosphate | cytosol | - | - | -
phosphatidylinositol-4-phosphate 4-phosphatase (C18:2,C16:0) | H2O + 1-Phosphatidyl-1D-myo-inositol 4-phosphate (homo sapiens, C18:2, C16:0) -> Phosphate + phosphatidylinositol (homo sapiens, C18:2, C16:0) | cytosol | - | - | -
phosphatidylinositol phospholipase C (C18:2,C16:0) | H2O + phosphatidylinositol (homo sapiens, C18:2, C16:0) -> 1D-myo-Inositol 1-phosphate + H+ + diacylglycerol (homo sapiens, C18:2, C16:0) | cytosol | - | - | -
phosphatidylinositol-4,5-bisphosphate 5-phosphatase (C18:2, C18:1) | H2O + phosphatidylinositol 4,5-bisphosphate (homo sapiens, C18:2, C18:1) -> Phosphate + 1-Phosphatidyl-1D-myo-inositol 4-phosphate (homo sapiens, C18:2, C18:1) | cytosol | - | - | -
phosphatidylinositol 4-phosphate phospholipase C (C18:2,C18:1) | H2O + 1-Phosphatidyl-1D-myo-inositol 4-phosphate (homo sapiens, C18:2, C18:1) -> H+ + diacylglycerol (homo sapiens, C18:2, C18:1) + 1D-myo-Inositol 1,4-bisphosphate | cytosol | - | - | -
phosphatidylinositol-4-phosphate 4-phosphatase (C18:2,C18:1) | H2O + 1-Phosphatidyl-1D-myo-inositol 4-phosphate (homo sapiens, C18:2, C18:1) -> Phosphate + phosphatidylinositol (homo sapiens, C18:2, C18:1) | cytosol | - | - | -
phosphatidylinositol phospholipase C (C18:2,C18:1) | H2O + phosphatidylinositol (homo sapiens, C18:2, C18:1) -> 1D-myo-Inositol 1-phosphate + H+ + diacylglycerol (homo sapiens, C18:2, C18:1) | cytosol | - | - | -
phosphatidylinositol 4,5-bisphosphate phospholipase C (C18:2, C16:0) | H2O + phosphatidylinositol 4,5-bisphosphate (homo sapiens, C18:2, C16:0) -> H+ + diacylglycerol (homo sapiens, C18:2, C16:0) + M 1D myo Inositol 1 4 5 trisphosphate - | cytosol | - | - | -
Inositol-1,4,5-trisphosphate 3-kinase | ATP + M 1D myo Inositol 1 4 5 trisphosphate - -> ADP + H+ + M 1D myo Inositol 1 3 4 5 tetrakisphosphate - | cytosol | - | - | -
D-myo-Inositol 1,3,4,5-tetrakisphosphate 5-phosphohydrolase | H2O + M 1D myo Inositol 1 3 4 5 tetrakisphosphate - -> Phosphate + 1D-myo-Inositol 1,3,4-trisphosphate | cytosol | - | - | -
D-myo-Inositol-1,4,5-trisphosphate 5-phosphohydrolase | H2O + M 1D myo Inositol 1 4 5 trisphosphate - -> Phosphate + 1D-myo-Inositol 1,4-bisphosphate | cytosol | - | - | -
phosphatidylinositol 4,5-bisphosphate phospholipase C (C18:2, C18:1) | H2O + phosphatidylinositol 4,5-bisphosphate (homo sapiens, C18:2, C18:1) -> H+ + diacylglycerol (homo sapiens, C18:2, C18:1) + M 1D myo Inositol 1 4 5 trisphosphate - | cytosol | - | - | -